Glutamate metabolism in Listeria monocytogenes
Subsystem of Listeria_monocytogenes_Finland_1988 (opencobra/cobratoolbox), a genome-scale metabolic model of Listeria monocytogenes. It holds 7 reactions and 9 genes.

1. D-alanine transaminase, EC 2.6.1.21
   2-Oxoglutarate + D-alanine <-> pyruvate + D-Glutamate  (cytosol)
   Genes: 393127.9.peg.1630

2. glutamate racemase, EC 5.1.1.3
   D-Glutamate <-> L-glutamate(1-)  (cytosol)
   Genes: 393127.9.peg.1235

3. glutamine synthetase, EC 6.3.1.2
   ATP + L-glutamate(1-) + Ammonium -> proton + hydrogenphosphate + ADP + L-glutamine  (cytosol)
   Genes: 393127.9.peg.1304

4. L-Glutamate:NADP+ oxidoreductase (transaminating)
   Nicotinamide adenine dinucleotide phosphate + 2 L-glutamate(1-) <-> proton + Nicotinamide adenine dinucleotide phosphate - reduced + 2-Oxoglutarate + L-glutamine  (cytosol)
   Genes: 393127.9.peg.1747 and 393127.9.peg.1748

5. glutamate dehydrogenase (NADP), EC 1.4.1.13, 1.4.1.3, 1.4.1.4
   Water + Nicotinamide adenine dinucleotide phosphate + L-glutamate(1-) <-> proton + Nicotinamide adenine dinucleotide phosphate - reduced + 2-Oxoglutarate + Ammonium  (cytosol)
   Genes: 393127.9.peg.563

6. glutamate synthase (NADPH), EC 1.4.1.13
   proton + Nicotinamide adenine dinucleotide phosphate - reduced + 2-Oxoglutarate + L-glutamine -> Nicotinamide adenine dinucleotide phosphate + 2 L-glutamate(1-)  (cytosol)
   Genes: 393127.9.peg.1748 and 393127.9.peg.1747

7. Glutamate Decarboxylase, EC 4.1.1.15
   proton + L-glutamate(1-) -> carbon dioxide + 4-Aminobutanoate  (cytosol)
   Genes: 393127.9.peg.2328 or 393127.9.peg.460 or 393127.9.peg.2395

Genes: 393127.9.peg.1630, 393127.9.peg.1304, 393127.9.peg.2328, 393127.9.peg.460, 393127.9.peg.2395, 393127.9.peg.563, 393127.9.peg.1747, 393127.9.peg.1748, 393127.9.peg.1235